# Cardiolipin Biosynthesis CL(15:0/15:0/20:0/22:1(9Z)) (SMP0010624, PW011482)

Organism: Saccharomyces cerevisiae
Category: Metabolic

## Summary
The biosynthesis of cardiolipin (CL) begins in the endoplasmic reticulum. Glycerone phosphate interacts with an NADPH resulting in the release of NADP and glycerol 3-phosphate. Glycerol 3-phosphate reacts with glycerol-3-phosphate O-acyltransferase resulting in the release of 1-acyl-sn-glycerol 3-phosphate (lysophosphatidic acid or LysoPA). The resulting compound reacts with an acyl-CoA via lysophosphatidate acyltransferase, resulting in the release of a phosphatidic acid (PA or 1,2-diacyl-sn-glycerol 3-phosphate). Phosphatidic acid is transported to the mitochondrial outer membrane. Once in, it gets transported into the mitochondrial inner membrane. The phosphatidic acid reacts with cytidine triphosphate through a phosphatidate cytidyltransferase resulting in the release of a CDP-diacylglycerol (CDP-DG). The resulting compound reacts with a glycerol 3-phosphate through a CDP-diacylglycerol-glycerol-3-phosphate 3-phosphatidyltransferase resulting in the release of cytidine monophosphate and phosphatidylglycerophosphate (PGP). PGP reacts with phosphatidylglycerophosphatase GEP4 resulting in the release of phosphatidylglycerol (PG). PG reacts with a CDP-DG through a cardiolipin synthase resulting in the release of CL and cytidine monophosphate. Cardiolipin remodelling begins with the removal of an acyl chain to form 1-monolysocardiolipin (1-MLCL) via the lipase Cld1p. This is followed by the enzyme Taz1p transferring an acyl chain from a phospholipid (e.g. phosphatidylcholine) to reform cardiolipin.

## Reactions and transport
1. Hydrogen Ion + Glycerone phosphate + NADPH => NADP + Glycerol 3-phosphate
2. (2E)-Hexadecenoyl-CoA + Glycerol 3-phosphate => Coenzyme A + 1-palmitoylglycerol 3-phosphate; enzyme: Glycerol-3-phosphate O-acyltransferase (GPT2, SCT1)
3. Palmityl-CoA + 1-palmitoylglycerol 3-phosphate => Coenzyme A + PA(15:0/15:0); enzyme: oleoyl-CoA: lysophosphatidate acyltransferase (LOA1, ALE1, TGL4, SLC1, TGL5)
4. Transport: PA(15:0/15:0) [Mitochondrial Outer Membrane] => PA(15:0/15:0) [Inner Membrane]; transporter: Ups1/Mdm35p heterodimer (UPS1, MDM35)
5. Transport: PA(15:0/15:0) [Endoplasmic Reticulum] => PA(15:0/15:0) [Mitochondrial Outer Membrane]; transporter: ERMES COMPLEX (MMM1, MDM12, MDM10, MDM34)
6. Cytidine triphosphate + Hydrogen Ion + PA(15:0/15:0) => CDP-DG(15:0/15:0) + Pyrophosphate; enzyme: Phosphatidate cytidylyltransferase (CDS1, TAM41); EC 2.7.7.41
7. CDP-DG(15:0/15:0) + Glycerol 3-phosphate => Cytidine monophosphate + PGP(15:0/15:0) + Hydrogen Ion; enzyme: CDP-diacylglycerol--glycerol-3-phosphate 3-phosphatidyltransferase (PGS1); EC 2.7.8.5
8. Water + PGP(15:0/15:0) => PG(15:0/15:0) + Phosphate; enzyme: Phosphatidylglycerophosphatase GEP4, mitochondrial (GEP4); EC 3.1.3.27
9. PG(15:0/15:0) + CDP-DG(20:0/22:1(9Z)) => Cytidine monophosphate + Hydrogen Ion + CL(15:0/15:0/20:0/22:1(9Z)); enzyme: Cardiolipin synthase (CMP-forming) (CRD1); EC 2.7.8.41
10. CL(15:0/15:0/20:0/22:1(9Z)) => CL(15:0/15:0/20:0/22:1(9Z)) (the change is not specified)
11. CL(15:0/15:0/20:0/22:1(9Z)) => 1-MLCL(0:0/15:0/15:0/20:0); enzyme: lipase Cldp1 (CENPK1137D_3078)
12. 1-MLCL(0:0/15:0/15:0/20:0) => 2-MLCL(15:0/15:0/20:0/0:0)
13. 2-MLCL(15:0/15:0/20:0/0:0) => 2-MLCL(15:0/15:0/20:0/0:0) (the change is not specified)
14. 2-MLCL(15:0/15:0/20:0/0:0) => CL(15:0/15:0/20:0/22:1(9Z)); enzyme: transacylase Taz1p (CENPK1137D_1833)

## Proteins
Glycerol-3-phosphate O-acyltransferase 2 (GPT2, P36148); Glycerol-3-phosphate O-acyltransferase 1 (SCT1, P32784); acyl-CoA:lyso-phospholipid acyltransferase (ALE1, Q08548); Probable 1-acyl-sn-glycerol-3-phosphate acyltransferase (SLC1, P33333); Lipase 4 (TGL4, P36165); Lysophosphatidic acid:oleoyl-CoA acyltransferase 1 (LOA1, Q06508); Lipase 5 (TGL5, Q12043); CDP-diacylglycerol--glycerol-3-phosphate 3-phosphatidyltransferase (PGS1, P25578); Phosphatidate cytidylyltransferase, mitochondrial (TAM41, P53230); Phosphatidylglycerophosphatase GEP4, mitochondrial (GEP4, P38812); Protein UPS1, mitochondrial (UPS1, Q05776); Mitochondrial distribution and morphology protein 34 (MDM34, P53083); Phosphatidate cytidylyltransferase (CDS1, P38221); Mitochondrial distribution and morphology protein 35 (MDM35, O60200); Maintenance of mitochondrial morphology protein 1 (MMM1, P41800); Mitochondrial distribution and morphology protein 10 (MDM10, P18409); Mitochondrial distribution and morphology protein 12 (MDM12, Q92328); Cardiolipin synthase (CMP-forming) (CRD1, Q07560); lipase Cldp1 (CENPK1137D_3078, N1P9W4); transacylase Taz1p (CENPK1137D_1833, N1NWI7)

## Metabolites
(2E)-Hexadecenoyl-CoA; 1-MLCL(0:0/15:0/15:0/20:0); 1-palmitoylglycerol 3-phosphate; 2-MLCL(15:0/15:0/20:0/0:0); CDP-DG(15:0/15:0); CDP-DG(20:0/22:1(9Z)); CL(15:0/15:0/20:0/22:1(9Z)); Coenzyme A; Cytidine monophosphate; Cytidine triphosphate; Glycerol 3-phosphate; Glycerone phosphate; Hydrogen Ion; NADP; NADPH; PA(15:0/15:0); PG(15:0/15:0); PGP(15:0/15:0); Palmityl-CoA; Phosphate; Pyrophosphate; Water